AGORA2 Salmonella enterica subsp enterica serovar Newport str CVM 19536: Valine, leucine, and isoleucine metabolism
Organism: Salmonella enterica subsp enterica serovar Newport str CVM 19536
34 reactions and 40 genes.

reaction | equation | compartment | EC | gene rule | PMID
ACOADH2: acyl-CoA dehydrogenase (Isobutiryl-CoA) | 2 isobutyryl-CoA(4-) + O2 -> 2 2-Methylprop-2-enoyl-CoA + 2 H2O | cytosol | 1.3.8.1 | SEEN536_RS37405 | -
IBCOAMPO: 2-Methylpropanoyl-coa[c]:(acceptor) 2,3-oxidoreductase | FAD + isobutyryl-CoA(4-) <-> 2-Methylprop-2-enoyl-CoA + FADH2 | cytosol | 1.3.8.1, 1.3.8.7, 1.3.99.12 | SEEN536_RS26360 | -
ALAM: (2S)-alpha-Leucine 2,3-aminomutase | L-leucine <-> (3R)-beta-Leucine | cytosol | - | WP_000367601.1 or SEEN536_RS41625 | -
DHAD1: dihydroxy-acid dehydratase (2,3-dihydroxy-3-methylbutanoate) | (R)-2,3-Dihydroxy-3-methylbutanoate -> 3-methyl-2-oxobutanoate + H2O | cytosol | 4.2.1.9 | 859196.3.4115.peg or 859196.3.635.peg | -
3MOBS: 3-methyl-2-oxobutanoate synthase | 3-Carboxy-3-hydroxy-4-methylpentanoate + CoA + H+ <-> 3-methyl-2-oxobutanoate + Acetyl-CoA + H2O | cytosol | 2.3.3.13, 4.1.3.12 | 859196.3.693.peg | -
VALTA: Valine Transaminase | 2-Oxoglutarate + L-valine <-> 3-methyl-2-oxobutanoate + L-glutamate | cytosol | 2.6.1.42, 2.6.1.6 | 859196.3.636_18.peg | -
VPAMTr: Valine-pyruvate aminotransferase, reversible | Pyruvate + L-valine <-> 3-methyl-2-oxobutanoate + L-alanine | cytosol | 2.6.1.66 | 859196.3.3972.peg | -
ILETA: Isoleucine Transaminase | 2-Oxoglutarate + L-isoleucine <-> 3-methyl-2-oxopentanoate + L-glutamate | cytosol | 2.6.1.42 | 859196.3.636_18.peg | -
OIVD3: 2-oxoisovalerate dehydrogenase (acylating; 3-methyl-2-oxopentanoate) | 3-methyl-2-oxopentanoate + CoA + NAD+ -> 2-methylbutanoyl-CoA(4-) + CO2 + NADH | cytosol | 1.2.1.25 | - | -
2MECOAOX: (S)-2-methylbutanoyl-coa[c]:acceptor 2,3-oxidoreductase | 2-methylbutanoyl-CoA(4-) + FAD <-> 2-methylcrotonoyl-CoA(4-) + FADH2 | cytosol | 1.3.8.1, 1.3.8.7, 1.3.99.12 | SEEN536_RS26360 | -
ACOAD20: (S)-2-methylbutanoyl-CoA:oxygen 2,3-oxidoreductase | 2 2-methylbutanoyl-CoA(4-) + O2 -> 2 2-methylcrotonoyl-CoA(4-) + 2 H2O | cytosol | 1.3.8.1 | SEEN536_RS37405 | -
LEUTA: Leucine Transaminase | 2-Oxoglutarate + L-leucine <-> 4-methyl-2-oxopentanoate + L-glutamate | cytosol | 2.6.1.42, 2.6.1.6, 2.6.1.67 | 859196.3.636_18.peg | -
OIVD1r: 2-oxoisovalerate dehydrogenase (acylating; 4-methyl-2-oxopentaoate) | 4-methyl-2-oxopentanoate + CoA + NAD+ <-> CO2 + Isovaleryl-CoA + NADH | cytosol | 1.2.1.25 | - | -
HIBD: 3 hydroxyisobutyrate dehydrogenase | 3-hydroxy-2-methylpropanoate + NAD+ -> 2-methyl-3-oxopropanoate + H+ + NADH | cytosol | 1.1.1.31 | SEEN536_RS28490 or SEEN536_RS42015 | -
IPMD2: (2R,3S)-3-methylmalate:NAD+ oxidoreductase | D-erythro-3-Methylmalate + NAD+ -> 2-Oxobutanoate + CO2 + NADH | cytosol | - | 859196.3.692.peg | -
ACHBPL: (S)-2-Aceto-2-hydroxybutanoate pyruvate-lyase (carboxylating) | 2-Oxobutanoate + Hydroxy ethyl Thiamin diphosphate <-> (S)-2-Aceto-2-hydroxybutanoate + Thiamine diphosphate | cytosol | 2.2.1.6 | 859196.3.180_6.peg or 859196.3.181_7.peg or 859196.3.637_7.peg or 859196.3.638_6.peg or 859196.3.695_6.peg or 859196.3.696_7.peg | -
2AHBUTI: (S)-2-Aceto-2-hydroxybutanoate isomerase | (S)-2-Aceto-2-hydroxybutanoate <-> (R)-3-Hydroxy-3-methyl-2-oxopentanoate | cytosol | 1.1.1.86, 5.4.99.3 | (SEEN536_RS26725 or WP_000024942.1) or (SEEN536_RS26725 or WP_000024942.1) | -
23DHMPO: (R)-2,3-Dihydroxy-3-methylpentanoate:NADP+ oxidoreductase | (R)-2,3-Dihydroxy-3-methylpentanoate + NADP+ <-> (R)-3-Hydroxy-3-methyl-2-oxopentanoate + H+ + NADPH | cytosol | 1.1.1.86 | (WP_000024942.1 or SEEN536_RS26725) or (WP_000024942.1 or SEEN536_RS26725) | -
KARA2: ketol-acid reductoisomerase (2-Acetolactate) | (S)-2-Aceto-2-hydroxybutanoate + H+ + NADPH <-> (R)-2,3-Dihydroxy-3-methylpentanoate + NADP+ | cytosol | 1.1.1.86 | 859196.3.630.peg | -
DHAD2: Dihydroxy-acid dehydratase (2,3-dihydroxy-3-methylpentanoate) | (R)-2,3-Dihydroxy-3-methylpentanoate -> 3-methyl-2-oxopentanoate + H2O | cytosol | 4.2.1.9 | 859196.3.4115.peg or 859196.3.635.peg | -
ACLS_a: pyruvatethiamin diphosphate acetaldehydetransferase | H+ + Pyruvate + Thiamine diphosphate -> CO2 + Hydroxy ethyl Thiamin diphosphate | cytosol | 2.2.1.6 | SEEN536_RS42100 or ((SEEN536_RS26765 or SEEN536_RS27050 or SEEN536_RS24620) and (WP_001750262.1 or SEEN536_RS26760 or SEEN536_RS24625 or SEEN536_RS27055)) or SEEN536_RS27240 or WP_000168439.1 or SEEN536_RS42100 | -
ACLS_b: 2-Acetolactate pyruvate-lyase (carboxylating) | (S)-2-Acetolactate + Thiamine diphosphate <-> Hydroxy ethyl Thiamin diphosphate + Pyruvate | cytosol | 2.2.1.6 | 859196.3.180_6.peg or 859196.3.181_7.peg or 859196.3.637_7.peg or 859196.3.638_6.peg or 859196.3.695_6.peg or 859196.3.696_7.peg | -
ACLS: acetolactate synthase | H+ + 2 Pyruvate -> (S)-2-Acetolactate + CO2 | cytosol | 2.2.1.6 | WP_000168439.1 | -
ALACI: (S)-2-Acetolactate isomerase | (S)-2-Acetolactate <-> 2-Oxo-3-hydroxyisovalerate | cytosol | 5.4.99.3, 1.1.1.86 | 859196.3.630.peg | -
KARA3: ketol-acid reductoisomerase (2,3-dihydroxy-3-methylbutanoate) | (R)-2,3-Dihydroxy-3-methylbutanoate + NADP+ <-> 2-Oxo-3-hydroxyisovalerate + H+ + NADPH | cytosol | 1.1.1.86 | 859196.3.630.peg | -
KARA1: ketol-acid reductoisomerase (2,3-dihydroxy-3-methylbutanoate) | (R)-2,3-Dihydroxy-3-methylbutanoate + NADP+ <-> (S)-2-Acetolactate + H+ + NADPH | cytosol | 1.1.1.86 | 859196.3.630.peg | -
LPAMS: Lipoamide synthase | S-Acetyldihydrolipoamide + Thiamine diphosphate -> Hydroxy ethyl Thiamin diphosphate + lipoamide | cytosol | 1.2.4.1 | SEEN536_RS27240 | -
IPMDr: 3-isopropylmalate dehydrogenase (EC 1.1.1.85) | 3-Carboxy-2-hydroxy-4-methylpentanoate + NAD+ <-> 3-Carboxy-4-methyl-2-oxopentanoate + H+ + NADH | cytosol | 1.1.1.85 | 859196.3.692.peg | -
OMCDC: 2-Oxo-4-methyl-3-carboxypentanoate decarboxylation | 3-Carboxy-4-methyl-2-oxopentanoate + H+ -> 4-methyl-2-oxopentanoate + CO2 | cytosol | 1.1.1.85 | - | -
IPPMIa: 3-isopropylmalate dehydratase | 3-Carboxy-2-hydroxy-4-methylpentanoate <-> 2-Isopropylmaleate + H2O | cytosol | 4.2.1.33 | 859196.3.2925_15.peg or 859196.3.2926_16.peg or 859196.3.690_16.peg or 859196.3.691_15.peg | -
IPPMIb: 2-isopropylmalate hydratase | 2-Isopropylmaleate + H2O <-> 3-Carboxy-3-hydroxy-4-methylpentanoate | cytosol | 4.2.1.33 | 859196.3.2925_15.peg or 859196.3.2926_16.peg or 859196.3.690_16.peg or 859196.3.691_15.peg | -
MACCOAT: 2-Methylacetyl-CoA thiolase | 2-methylacetoacetyl-CoA(4-) + CoA -> Acetyl-CoA + Propanoyl-CoA | cytosol | 2.3.1.16 | SEEN536_RS42020 or WP_000438778.1 or SEEN536_RS28495 or WP_001248130.1 | -
MMCOAHL: (2R,3S)-2-methylmalyl-CoA hydro-lyase (2-methylfumaryl-CoA-forming) | L-erythro-3-Methylmalyl-CoA <-> H2O + H+ + Mesaconyl-CoA | cytosol | - | SEEN536_RS28490 or SEEN536_RS42015 | -
MMSAD2: methylmalonate-semialdehyde dehydrogenase (propanol) | CoA + NAD+ + Propanal -> H+ + NADH + Propanoyl-CoA | cytosol | 1.2.1.27 | SEEN536_RS34885 | -